One subsystem of modelKMX_Glucoseoxidase (edkerk/pcSecYeastSpecies), a genome-scale metabolic model of an organism or community that the file does not name: 21477 reactions and 269 genes (part 54 of 103).
The model file names no subsystems; reactions are grouped by the subsystem or pathway that their identifiers have in BiGG, VMH, KEGG or MetaCyc, so a group may be only a fragment of its pathway.

reaction | equation | compartment | EC | gene rule | PMID
KLMA 30302 M9 ERADM sec Sbh1p Sss1p Ssh1p Cdc48p Ubx2p Ufd1p Npl4p complex | 8 Ubiquitin for Transfer [cytoplasm] + KLMA_30302_M9_misf_G5 [endoplasmic reticulum] => 8 Ubiquitin [cytoplasm] + KLMA 30302 M9 misf G6 [cytoplasm] | several | - | - | -
KLMA 30302 M9 ERAD sec Dsk2p Rad23p Png1p Uba1p complex | KLMA 30302 M9 misf G6 [cytoplasm] => 6 N-acetyl-alpha-D-glucosamine 1-phosphate [cytoplasm] + 21 D-mannose [endoplasmic reticulum] + KLMA 30302 misfolding [cytoplasm] | several | - | - | -
KLMA 30302 M8 GNG G4 mature GLER COPI formation Arf1p Gea1p Gea2p Rer1p Erd2p Cop1p Sec26p Sec27p Sec21p Ret2p Sec28p Ret3p | 2 H2O [cytoplasm] + 2 GTP [cytoplasm] + KLMA 30302 M8 GNG G4 mature[Golgi] [Golgi] => 2 H+ [cytoplasm] + 2 phosphate [cytoplasm] + 2 GDP [cytoplasm] + KLMA 30302 M8 GNG G4 mature COPI G1 [cytoplasm] | several | - | - | -
KLMA 30302 M8 GNG G4 mature GLER COPI uncoating and fission Rer1p Ret2p Cop1p Sec27p Sec21p Bet1p | KLMA 30302 M8 GNG G4 mature COPI G1 [cytoplasm] => KLMA_30302_mature [endoplasmic reticulum] | several | - | - | -
KLMA_30302_M8_GNG_G4_mature_GLER3_final demand | KLMA_30302_mature [endoplasmic reticulum] => KLMA_30302_folding [endoplasmic reticulum membrane] | several | - | - | -
r_0913_complex_formation | KLMA_30302_folding [endoplasmic reticulum membrane] => r 0913 complex [cytoplasm] | several | - | - | -
r_1178_fwd_complex_formation | KLMA_30302_folding [endoplasmic reticulum membrane] => r 1178 fwd complex [cytoplasm] | several | - | - | -
r_1178_rvs_complex_formation | KLMA_30302_folding [endoplasmic reticulum membrane] => r 1178 rvs complex [cytoplasm] | several | - | - | -
KLMA_30305 Signal peptidase | H2O [cytoplasm] + KLMA 30305 translocate 3 [cytoplasm] => KLMA_30305 [endoplasmic reticulum] + KLMA_30305_sp [endoplasmic reticulum] | several | - | - | -
KLMA_30305_ERNG_NG_OSTC_complex ER N-glycosylation | 2 Glucose(3)Mannose(9)GlucoseNAc(2)-PP-dolichol [endoplasmic reticulum] + KLMA_30305 [endoplasmic reticulum] => 2 dolichyl phosphate[endoplasmic reticulum] + KLMA_30305_G3M9 [endoplasmic reticulum] | several | - | - | -
KLMA_30305_export sp to cytosol | KLMA_30305_sp [endoplasmic reticulum] => KLMA 30305 sp [cytoplasm] | several | - | - | -
KLMA_30305_M9_Survaliancecplx formation of misfoled protein_Yos9p_Hrd1p_Hrd3p | 8 Ubiquitin for Transfer [cytoplasm] + KLMA_30305_M9_misf_G5 [endoplasmic reticulum] => 8 Ubiquitin [cytoplasm] + KLMA 30305 M9 misf G6 [cytoplasm] | several | - | - | -
KLMA 30305 M9 ERAD sec Dsk2p Rad23p Png1p Uba1p complex | KLMA 30305 M9 misf G6 [cytoplasm] => 4 N-acetyl-alpha-D-glucosamine 1-phosphate [cytoplasm] + 14 D-mannose [endoplasmic reticulum] + KLMA 30305 misfolding [cytoplasm] | several | - | - | -
KLMA 30305 M8 GNG G4 mature LDSV Arf1p Sec3p Sec5p Sec6p Sec8p Sec10p Sec15p Exo70p Exo84p Sec4p Chc1p Clc1p | H2O [cytoplasm] + GTP [cytoplasm] + KLMA 30305 M8 GNG G4 mature[Golgi] [Golgi] => H+ [cytoplasm] + phosphate [cytoplasm] + GDP [cytoplasm] + KLMA_30305_folding [cell envelope] | several | - | - | -
r_1314_1_fwd_complex_formation | KLMA_30305_folding [cell envelope] => r 1314 1 fwd complex [cytoplasm] | several | - | - | -
r_1314_1_rvs_complex_formation | KLMA_30305_folding [cell envelope] => r 1314 1 rvs complex [cytoplasm] | several | - | - | -
KLMA_30310_Post_translation_PSTA_sec_BIP_NEFS_complex | 12 ATP [cytoplasm] + 12 H2O [cytoplasm] + KLMA 30310 translocate 3 [cytoplasm] => 12 H+ [cytoplasm] + 12 ADP [cytoplasm] + 12 phosphate [cytoplasm] + KLMA_30310 [endoplasmic reticulum] | several | - | - | -
KLMA_30310_Survaliancecplx formation of misfoled protein_Yos9p_Hrd1p_Hrd3p | 8 Ubiquitin for Transfer [cytoplasm] + KLMA_30310_misf_G5 [endoplasmic reticulum] => 8 Ubiquitin [cytoplasm] + KLMA 30310 misf G6 [cytoplasm] | several | - | - | -
KLMA 30310 mature LDSV Arf1p Sec3p Sec5p Sec6p Sec8p Sec10p Sec15p Exo70p Exo84p Sec4p Chc1p Clc1p | H2O [cytoplasm] + GTP [cytoplasm] + KLMA 30310 mature[Golgi] [Golgi] => H+ [cytoplasm] + phosphate [cytoplasm] + GDP [cytoplasm] + KLMA_30310_folding [cell envelope] | several | - | - | -
r_1389_4_fwd_complex_formation | KLMA_30310_folding [cell envelope] => r 1389 4 fwd complex [cytoplasm] | several | - | - | -
r_1389_4_rvs_complex_formation | KLMA_30310_folding [cell envelope] => r 1389 4 rvs complex [cytoplasm] | several | - | - | -
r_1703_3_complex_formation | KLMA_30310_folding [cell envelope] => r 1703 3 complex [cytoplasm] | several | - | - | -
Importing KLMA_30312 into m | KLMA 30312 peptide [cytoplasm] => KLMA 30312 peptide [mitochondrion] | several | - | - | -
export KLMA_30312 subunit from m | KLMA 30312 subunit [mitochondrion] => KLMA 30312 subunit [cytoplasm] | several | - | - | -
Importing KLMA_30325 into p | KLMA 30325 peptide [cytoplasm] => KLMA 30325 peptide [peroxisome] | several | - | - | -
export KLMA_30325 subunit from p | KLMA 30325 subunit [peroxisome] => KLMA 30325 subunit [cytoplasm] | several | - | - | -
KLMA_30327_Post_translation_PSTA_sec_BIP_NEFS_complex | 18 ATP [cytoplasm] + 18 H2O [cytoplasm] + KLMA 30327 translocate 3 [cytoplasm] => 18 H+ [cytoplasm] + 18 ADP [cytoplasm] + 18 phosphate [cytoplasm] + KLMA_30327 [endoplasmic reticulum] | several | - | - | -
KLMA_30327_ERADM_sec_Sbh1p_Sss1p_Ssh1p_Cdc48p_Ubx2p_Ufd1p_Npl4p_complex | 8 Ubiquitin for Transfer [cytoplasm] + KLMA_30327_misf_G5 [endoplasmic reticulum] => 8 Ubiquitin [cytoplasm] + KLMA 30327 misf G6 [cytoplasm] | several | - | - | -
KLMA 30327 mature GLER COPI formation Arf1p Gea1p Gea2p Rer1p Erd2p Cop1p Sec26p Sec27p Sec21p Ret2p Sec28p Ret3p | 2 H2O [cytoplasm] + 2 GTP [cytoplasm] + KLMA 30327 mature[Golgi] [Golgi] => 2 H+ [cytoplasm] + 2 phosphate [cytoplasm] + 2 GDP [cytoplasm] + KLMA 30327 mature COPI G1 [cytoplasm] | several | - | - | -
KLMA 30327 mature GLER COPI uncoating and fission Rer1p Ret2p Cop1p Sec27p Sec21p Bet1p | KLMA 30327 mature COPI G1 [cytoplasm] => KLMA_30327_mature [endoplasmic reticulum] | several | - | - | -
KLMA_30348_Post_translation_PSTA_sec_BIP_NEFS_complex | 8 ATP [cytoplasm] + 8 H2O [cytoplasm] + KLMA 30348 translocate 3 [cytoplasm] => 8 H+ [cytoplasm] + 8 ADP [cytoplasm] + 8 phosphate [cytoplasm] + KLMA_30348 [endoplasmic reticulum] | several | - | - | -
KLMA_30348_ERADM_sec_Sbh1p_Sss1p_Ssh1p_Cdc48p_Ubx2p_Ufd1p_Npl4p_complex | 8 Ubiquitin for Transfer [cytoplasm] + KLMA_30348_misf_G5 [endoplasmic reticulum] => 8 Ubiquitin [cytoplasm] + KLMA 30348 misf G6 [cytoplasm] | several | - | - | -
KLMA 30348 mature GLER COPI formation Arf1p Gea1p Gea2p Rer1p Erd2p Cop1p Sec26p Sec27p Sec21p Ret2p Sec28p Ret3p | 2 H2O [cytoplasm] + 2 GTP [cytoplasm] + KLMA 30348 mature[Golgi] [Golgi] => 2 H+ [cytoplasm] + 2 phosphate [cytoplasm] + 2 GDP [cytoplasm] + KLMA 30348 mature COPI G1 [cytoplasm] | several | - | - | -
KLMA 30348 mature GLER COPI uncoating and fission Rer1p Ret2p Cop1p Sec27p Sec21p Bet1p | KLMA 30348 mature COPI G1 [cytoplasm] => KLMA_30348_mature [endoplasmic reticulum] | several | - | - | -
KLMA_30348_mature_GLER3_final demand | KLMA_30348_mature [endoplasmic reticulum] => KLMA_30348_folding [endoplasmic reticulum membrane] | several | - | - | -
r_1625_1_fwd_complex_formation | KLMA_30348_folding [endoplasmic reticulum membrane] => r 1625 1 fwd complex [cytoplasm] | several | - | - | -
r_1625_1_rvs_complex_formation | KLMA_30348_folding [endoplasmic reticulum membrane] => r 1625 1 rvs complex [cytoplasm] | several | - | - | -
KLMA_30349 Signal peptidase | H2O [cytoplasm] + KLMA 30349 translocate 3 [cytoplasm] => KLMA_30349 [endoplasmic reticulum] + KLMA_30349_sp [endoplasmic reticulum] | several | - | - | -
KLMA_30349_OG_EROG_Pmt2p_Pmt5p_Pmt1p_Pmt6p_Pmt4p_Pmt3p_complex ER O-glycosylation | 2 dolichyl D-mannosyl phosphate [endoplasmic reticulum] + KLMA_30349 [endoplasmic reticulum] => 2 dolichyl phosphate[endoplasmic reticulum] + KLMA_30349_OG_M1 [endoplasmic reticulum] | several | - | - | -
KLMA_30349_OG_M1_ERNG_NG_OSTC_complex ER N-glycosylation | Glucose(3)Mannose(9)GlucoseNAc(2)-PP-dolichol [endoplasmic reticulum] + KLMA_30349_OG_M1 [endoplasmic reticulum] => dolichyl phosphate[endoplasmic reticulum] + KLMA_30349_OG_M1_G3M9 [endoplasmic reticulum] | several | - | - | -
KLMA_30349_export sp to cytosol | KLMA_30349_sp [endoplasmic reticulum] => KLMA 30349 sp [cytoplasm] | several | - | - | -
KLMA_30349_OG_M1_M9_Survaliancecplx formation of misfoled protein_Yos9p_Hrd1p_Hrd3p | 8 Ubiquitin for Transfer [cytoplasm] + KLMA_30349_OG_M1_M9_misf_G5 [endoplasmic reticulum] => 8 Ubiquitin [cytoplasm] + KLMA 30349 OG M1 M9 misf G6 [cytoplasm] | several | - | - | -
KLMA 30349 OG M1 M9 ERAD sec Dsk2p Rad23p Png1p Uba1p complex | KLMA 30349 OG M1 M9 misf G6 [cytoplasm] => 2 N-acetyl-alpha-D-glucosamine 1-phosphate [cytoplasm] + 9 D-mannose [endoplasmic reticulum] + KLMA 30349 misfolding [cytoplasm] | several | - | - | -
KLMA_30352_Post_translation_PSTA_sec_BIP_NEFS_complex | 21 ATP [cytoplasm] + 21 H2O [cytoplasm] + KLMA 30352 translocate 3 [cytoplasm] => 21 H+ [cytoplasm] + 21 ADP [cytoplasm] + 21 phosphate [cytoplasm] + KLMA_30352 [endoplasmic reticulum] | several | - | - | -
KLMA_30352_Survaliancecplx formation of misfoled protein_Yos9p_Hrd1p_Hrd3p | 8 Ubiquitin for Transfer [cytoplasm] + KLMA_30352_misf_G5 [endoplasmic reticulum] => 8 Ubiquitin [cytoplasm] + KLMA 30352 misf G6 [cytoplasm] | several | - | - | -
KLMA 30352 mature LDSV Arf1p Sec3p Sec5p Sec6p Sec8p Sec10p Sec15p Exo70p Exo84p Sec4p Chc1p Clc1p | H2O [cytoplasm] + GTP [cytoplasm] + KLMA 30352 mature[Golgi] [Golgi] => H+ [cytoplasm] + phosphate [cytoplasm] + GDP [cytoplasm] + KLMA_30352_folding [cell envelope] | several | - | - | -
r_1318_23_complex_formation | KLMA_30352_folding [cell envelope] => r 1318 23 complex [cytoplasm] | several | - | - | -
r_1319_23_fwd_complex_formation | KLMA_30352_folding [cell envelope] => r 1319 23 fwd complex [cytoplasm] | several | - | - | -
r_1319_23_rvs_complex_formation | KLMA_30352_folding [cell envelope] => r 1319 23 rvs complex [cytoplasm] | several | - | - | -
r_1322_13_complex_formation | KLMA_30352_folding [cell envelope] => r 1322 13 complex [cytoplasm] | several | - | - | -
r_1327_23_complex_formation | KLMA_30352_folding [cell envelope] => r 1327 23 complex [cytoplasm] | several | - | - | -
r_1330_23_complex_formation | KLMA_30352_folding [cell envelope] => r 1330 23 complex [cytoplasm] | several | - | - | -
r_1332_18_complex_formation | KLMA_30352_folding [cell envelope] => r 1332 18 complex [cytoplasm] | several | - | - | -
r_1340_14_complex_formation | KLMA_30352_folding [cell envelope] => r 1340 14 complex [cytoplasm] | several | - | - | -
r_1342_23_complex_formation | KLMA_30352_folding [cell envelope] => r 1342 23 complex [cytoplasm] | several | - | - | -
r_1345_17_complex_formation | KLMA_30352_folding [cell envelope] => r 1345 17 complex [cytoplasm] | several | - | - | -
r_1354_24_complex_formation | KLMA_30352_folding [cell envelope] => r 1354 24 complex [cytoplasm] | several | - | - | -
r_1356_22_complex_formation | KLMA_30352_folding [cell envelope] => r 1356 22 complex [cytoplasm] | several | - | - | -
r_1357_25_complex_formation | KLMA_30352_folding [cell envelope] => r 1357 25 complex [cytoplasm] | several | - | - | -
r_1359_13_complex_formation | KLMA_30352_folding [cell envelope] => r 1359 13 complex [cytoplasm] | several | - | - | -
r_1361_24_complex_formation | KLMA_30352_folding [cell envelope] => r 1361 24 complex [cytoplasm] | several | - | - | -
r_1362_16_complex_formation | KLMA_30352_folding [cell envelope] => r 1362 16 complex [cytoplasm] | several | - | - | -
r_1363_25_complex_formation | KLMA_30352_folding [cell envelope] => r 1363 25 complex [cytoplasm] | several | - | - | -
r_1364_23_complex_formation | KLMA_30352_folding [cell envelope] => r 1364 23 complex [cytoplasm] | several | - | - | -
r_1365_27_complex_formation | KLMA_30352_folding [cell envelope] => r 1365 27 complex [cytoplasm] | several | - | - | -
r_1367_25_complex_formation | KLMA_30352_folding [cell envelope] => r 1367 25 complex [cytoplasm] | several | - | - | -
r_1368_23_complex_formation | KLMA_30352_folding [cell envelope] => r 1368 23 complex [cytoplasm] | several | - | - | -
r_1369_24_complex_formation | KLMA_30352_folding [cell envelope] => r 1369 24 complex [cytoplasm] | several | - | - | -
r_1370_14_complex_formation | KLMA_30352_folding [cell envelope] => r 1370 14 complex [cytoplasm] | several | - | - | -
r_1371_24_complex_formation | KLMA_30352_folding [cell envelope] => r 1371 24 complex [cytoplasm] | several | - | - | -
r_1373_24_complex_formation | KLMA_30352_folding [cell envelope] => r 1373 24 complex [cytoplasm] | several | - | - | -
r_1374_23_complex_formation | KLMA_30352_folding [cell envelope] => r 1374 23 complex [cytoplasm] | several | - | - | -
r_1375_24_complex_formation | KLMA_30352_folding [cell envelope] => r 1375 24 complex [cytoplasm] | several | - | - | -
r_1376_23_complex_formation | KLMA_30352_folding [cell envelope] => r 1376 23 complex [cytoplasm] | several | - | - | -
r_1377_25_complex_formation | KLMA_30352_folding [cell envelope] => r 1377 25 complex [cytoplasm] | several | - | - | -
r_1378_25_complex_formation | KLMA_30352_folding [cell envelope] => r 1378 25 complex [cytoplasm] | several | - | - | -
r_1379_24_complex_formation | KLMA_30352_folding [cell envelope] => r 1379 24 complex [cytoplasm] | several | - | - | -
r_1401_23_complex_formation | KLMA_30352_folding [cell envelope] => r 1401 23 complex [cytoplasm] | several | - | - | -
r_1402_23_complex_formation | KLMA_30352_folding [cell envelope] => r 1402 23 complex [cytoplasm] | several | - | - | -
r_1403_23_complex_formation | KLMA_30352_folding [cell envelope] => r 1403 23 complex [cytoplasm] | several | - | - | -
r_1559_23_complex_formation | KLMA_30352_folding [cell envelope] => r 1559 23 complex [cytoplasm] | several | - | - | -
r_1560_23_complex_formation | KLMA_30352_folding [cell envelope] => r 1560 23 complex [cytoplasm] | several | - | - | -
KLMA_30357 Signal peptidase | H2O [cytoplasm] + KLMA 30357 translocate 3 [cytoplasm] => KLMA_30357 [endoplasmic reticulum] + KLMA_30357_sp [endoplasmic reticulum] | several | - | - | -
KLMA_30357_ERNG_NG_OSTC_complex ER N-glycosylation | Glucose(3)Mannose(9)GlucoseNAc(2)-PP-dolichol [endoplasmic reticulum] + KLMA_30357 [endoplasmic reticulum] => dolichyl phosphate[endoplasmic reticulum] + KLMA_30357_G3M9 [endoplasmic reticulum] | several | - | - | -
KLMA_30357_export sp to cytosol | KLMA_30357_sp [endoplasmic reticulum] => KLMA 30357 sp [cytoplasm] | several | - | - | -
KLMA 30357 M9 ERADM sec Sbh1p Sss1p Ssh1p Cdc48p Ubx2p Ufd1p Npl4p complex | 8 Ubiquitin for Transfer [cytoplasm] + KLMA_30357_M9_misf_G5 [endoplasmic reticulum] => 8 Ubiquitin [cytoplasm] + KLMA 30357 M9 misf G6 [cytoplasm] | several | - | - | -
KLMA 30357 M9 ERAD sec Dsk2p Rad23p Png1p Uba1p complex | KLMA 30357 M9 misf G6 [cytoplasm] => 2 N-acetyl-alpha-D-glucosamine 1-phosphate [cytoplasm] + 7 D-mannose [endoplasmic reticulum] + KLMA 30357 misfolding [cytoplasm] | several | - | - | -
KLMA 30357 M8 GNG G4 mature GLER COPI formation Arf1p Gea1p Gea2p Rer1p Erd2p Cop1p Sec26p Sec27p Sec21p Ret2p Sec28p Ret3p | 2 H2O [cytoplasm] + 2 GTP [cytoplasm] + KLMA 30357 M8 GNG G4 mature[Golgi] [Golgi] => 2 H+ [cytoplasm] + 2 phosphate [cytoplasm] + 2 GDP [cytoplasm] + KLMA 30357 M8 GNG G4 mature COPI G1 [cytoplasm] | several | - | - | -
KLMA 30357 M8 GNG G4 mature GLER COPI uncoating and fission Rer1p Ret2p Cop1p Sec27p Sec21p Bet1p | KLMA 30357 M8 GNG G4 mature COPI G1 [cytoplasm] => KLMA_30357_mature [endoplasmic reticulum] | several | - | - | -
KLMA_30357_M8_GNG_G4_mature_GLER3_final demand | KLMA_30357_mature [endoplasmic reticulum] => KLMA_30357_folding [endoplasmic reticulum membrane] | several | - | - | -
r_0183_2_fwd_complex_formation | KLMA_30357_folding [endoplasmic reticulum membrane] => r 0183 2 fwd complex [cytoplasm] | several | - | - | -
r_0183_2_rvs_complex_formation | KLMA_30357_folding [endoplasmic reticulum membrane] => r 0183 2 rvs complex [cytoplasm] | several | - | - | -
r_0280_2_fwd_complex_formation | KLMA_30357_folding [endoplasmic reticulum membrane] => r 0280 2 fwd complex [cytoplasm] | several | - | - | -
r_0280_2_rvs_complex_formation | KLMA_30357_folding [endoplasmic reticulum membrane] => r 0280 2 rvs complex [cytoplasm] | several | - | - | -
r_0281_2_fwd_complex_formation | KLMA_30357_folding [endoplasmic reticulum membrane] => r 0281 2 fwd complex [cytoplasm] | several | - | - | -
r_0281_2_rvs_complex_formation | KLMA_30357_folding [endoplasmic reticulum membrane] => r 0281 2 rvs complex [cytoplasm] | several | - | - | -
r_0284_2_fwd_complex_formation | KLMA_30357_folding [endoplasmic reticulum membrane] => r 0284 2 fwd complex [cytoplasm] | several | - | - | -
r_0284_2_rvs_complex_formation | KLMA_30357_folding [endoplasmic reticulum membrane] => r 0284 2 rvs complex [cytoplasm] | several | - | - | -
r_0287_2_fwd_complex_formation | KLMA_30357_folding [endoplasmic reticulum membrane] => r 0287 2 fwd complex [cytoplasm] | several | - | - | -
r_0287_2_rvs_complex_formation | KLMA_30357_folding [endoplasmic reticulum membrane] => r 0287 2 rvs complex [cytoplasm] | several | - | - | -
r_0288_2_fwd_complex_formation | KLMA_30357_folding [endoplasmic reticulum membrane] => r 0288 2 fwd complex [cytoplasm] | several | - | - | -
r_0288_2_rvs_complex_formation | KLMA_30357_folding [endoplasmic reticulum membrane] => r 0288 2 rvs complex [cytoplasm] | several | - | - | -
r_0289_2_fwd_complex_formation | KLMA_30357_folding [endoplasmic reticulum membrane] => r 0289 2 fwd complex [cytoplasm] | several | - | - | -
r_0289_2_rvs_complex_formation | KLMA_30357_folding [endoplasmic reticulum membrane] => r 0289 2 rvs complex [cytoplasm] | several | - | - | -
r_0290_2_fwd_complex_formation | KLMA_30357_folding [endoplasmic reticulum membrane] => r 0290 2 fwd complex [cytoplasm] | several | - | - | -
r_0290_2_rvs_complex_formation | KLMA_30357_folding [endoplasmic reticulum membrane] => r 0290 2 rvs complex [cytoplasm] | several | - | - | -
r_0293_2_fwd_complex_formation | KLMA_30357_folding [endoplasmic reticulum membrane] => r 0293 2 fwd complex [cytoplasm] | several | - | - | -
r_0293_2_rvs_complex_formation | KLMA_30357_folding [endoplasmic reticulum membrane] => r 0293 2 rvs complex [cytoplasm] | several | - | - | -
r_0294_2_fwd_complex_formation | KLMA_30357_folding [endoplasmic reticulum membrane] => r 0294 2 fwd complex [cytoplasm] | several | - | - | -
r_0294_2_rvs_complex_formation | KLMA_30357_folding [endoplasmic reticulum membrane] => r 0294 2 rvs complex [cytoplasm] | several | - | - | -
r_0297_2_fwd_complex_formation | KLMA_30357_folding [endoplasmic reticulum membrane] => r 0297 2 fwd complex [cytoplasm] | several | - | - | -
r_0297_2_rvs_complex_formation | KLMA_30357_folding [endoplasmic reticulum membrane] => r 0297 2 rvs complex [cytoplasm] | several | - | - | -
r_0298_2_fwd_complex_formation | KLMA_30357_folding [endoplasmic reticulum membrane] => r 0298 2 fwd complex [cytoplasm] | several | - | - | -
r_0298_2_rvs_complex_formation | KLMA_30357_folding [endoplasmic reticulum membrane] => r 0298 2 rvs complex [cytoplasm] | several | - | - | -
r_0331_2_fwd_complex_formation | KLMA_30357_folding [endoplasmic reticulum membrane] => r 0331 2 fwd complex [cytoplasm] | several | - | - | -
r_0331_2_rvs_complex_formation | KLMA_30357_folding [endoplasmic reticulum membrane] => r 0331 2 rvs complex [cytoplasm] | several | - | - | -
r_0417_2_fwd_complex_formation | KLMA_30357_folding [endoplasmic reticulum membrane] => r 0417 2 fwd complex [cytoplasm] | several | - | - | -
r_0417_2_rvs_complex_formation | KLMA_30357_folding [endoplasmic reticulum membrane] => r 0417 2 rvs complex [cytoplasm] | several | - | - | -
r_0419_2_fwd_complex_formation | KLMA_30357_folding [endoplasmic reticulum membrane] => r 0419 2 fwd complex [cytoplasm] | several | - | - | -
r_0419_2_rvs_complex_formation | KLMA_30357_folding [endoplasmic reticulum membrane] => r 0419 2 rvs complex [cytoplasm] | several | - | - | -
r_0421_2_fwd_complex_formation | KLMA_30357_folding [endoplasmic reticulum membrane] => r 0421 2 fwd complex [cytoplasm] | several | - | - | -
r_0421_2_rvs_complex_formation | KLMA_30357_folding [endoplasmic reticulum membrane] => r 0421 2 rvs complex [cytoplasm] | several | - | - | -
r_0424_2_complex_formation | KLMA_30357_folding [endoplasmic reticulum membrane] => r 0424 2 complex [cytoplasm] | several | - | - | -
r_0425_complex_formation | KLMA_30357_folding [endoplasmic reticulum membrane] => r 0425 complex [cytoplasm] | several | - | - | -
r_0688_2_fwd_complex_formation | KLMA_30357_folding [endoplasmic reticulum membrane] => r 0688 2 fwd complex [cytoplasm] | several | - | - | -
r_0688_2_rvs_complex_formation | KLMA_30357_folding [endoplasmic reticulum membrane] => r 0688 2 rvs complex [cytoplasm] | several | - | - | -
r_0691_2_fwd_complex_formation | KLMA_30357_folding [endoplasmic reticulum membrane] => r 0691 2 fwd complex [cytoplasm] | several | - | - | -
r_0691_2_rvs_complex_formation | KLMA_30357_folding [endoplasmic reticulum membrane] => r 0691 2 rvs complex [cytoplasm] | several | - | - | -
r_1068_2_fwd_complex_formation | KLMA_30357_folding [endoplasmic reticulum membrane] => r 1068 2 fwd complex [cytoplasm] | several | - | - | -
r_1068_2_rvs_complex_formation | KLMA_30357_folding [endoplasmic reticulum membrane] => r 1068 2 rvs complex [cytoplasm] | several | - | - | -
r_1081_2_fwd_complex_formation | KLMA_30357_folding [endoplasmic reticulum membrane] => r 1081 2 fwd complex [cytoplasm] | several | - | - | -
r_1081_2_rvs_complex_formation | KLMA_30357_folding [endoplasmic reticulum membrane] => r 1081 2 rvs complex [cytoplasm] | several | - | - | -
r_1085_2_fwd_complex_formation | KLMA_30357_folding [endoplasmic reticulum membrane] => r 1085 2 fwd complex [cytoplasm] | several | - | - | -
r_1085_2_rvs_complex_formation | KLMA_30357_folding [endoplasmic reticulum membrane] => r 1085 2 rvs complex [cytoplasm] | several | - | - | -
r_1118_fwd_complex_formation | KLMA_30357_folding [endoplasmic reticulum membrane] => r 1118 fwd complex [cytoplasm] | several | - | - | -
r_1118_rvs_complex_formation | KLMA_30357_folding [endoplasmic reticulum membrane] => r 1118 rvs complex [cytoplasm] | several | - | - | -
KLMA_30378 Signal peptidase | H2O [cytoplasm] + KLMA 30378 translocate 3 [cytoplasm] => KLMA_30378 [endoplasmic reticulum] + KLMA_30378_sp [endoplasmic reticulum] | several | - | - | -
KLMA_30378_OG_EROG_Pmt2p_Pmt5p_Pmt1p_Pmt6p_Pmt4p_Pmt3p_complex ER O-glycosylation | dolichyl D-mannosyl phosphate [endoplasmic reticulum] + KLMA_30378 [endoplasmic reticulum] => dolichyl phosphate[endoplasmic reticulum] + KLMA_30378_OG_M1 [endoplasmic reticulum] | several | - | - | -
KLMA_30378_OG_M1_ERNG_NG_OSTC_complex ER N-glycosylation | 2 Glucose(3)Mannose(9)GlucoseNAc(2)-PP-dolichol [endoplasmic reticulum] + KLMA_30378_OG_M1 [endoplasmic reticulum] => 2 dolichyl phosphate[endoplasmic reticulum] + KLMA_30378_OG_M1_G3M9 [endoplasmic reticulum] | several | - | - | -
KLMA_30378_export sp to cytosol | KLMA_30378_sp [endoplasmic reticulum] => KLMA 30378 sp [cytoplasm] | several | - | - | -
KLMA_30378_OG_M1_M9_Survaliancecplx formation of misfoled protein_Yos9p_Hrd1p_Hrd3p | 8 Ubiquitin for Transfer [cytoplasm] + KLMA_30378_OG_M1_M9_misf_G5 [endoplasmic reticulum] => 8 Ubiquitin [cytoplasm] + KLMA 30378 OG M1 M9 misf G6 [cytoplasm] | several | - | - | -
KLMA 30378 OG M1 M9 ERAD sec Dsk2p Rad23p Png1p Uba1p complex | KLMA 30378 OG M1 M9 misf G6 [cytoplasm] => 4 N-acetyl-alpha-D-glucosamine 1-phosphate [cytoplasm] + 15 D-mannose [endoplasmic reticulum] + KLMA 30378 misfolding [cytoplasm] | several | - | - | -
KLMA 30378 OG M1 M8 GNG G4 GOG G2 mature LDSV Arf1p Sec3p Sec5p Sec6p Sec8p Sec10p Sec15p Exo70p Exo84p Sec4p Chc1p Clc1p | H2O [cytoplasm] + GTP [cytoplasm] + KLMA 30378 OG M1 M8 GNG G4 GOG G2 mature[Golgi] [Golgi] => H+ [cytoplasm] + phosphate [cytoplasm] + GDP [cytoplasm] + KLMA_30378_folding [cell envelope] | several | - | - | -
r_0877_fwd_complex_formation | KLMA_30378_folding [cell envelope] => r 0877 fwd complex [cytoplasm] | several | - | - | -
r_0877_rvs_complex_formation | KLMA_30378_folding [cell envelope] => r 0877 rvs complex [cytoplasm] | several | - | - | -
r_0878_fwd_complex_formation | KLMA_30378_folding [cell envelope] => r 0878 fwd complex [cytoplasm] | several | - | - | -
r_0878_rvs_complex_formation | KLMA_30378_folding [cell envelope] => r 0878 rvs complex [cytoplasm] | several | - | - | -
r_1173_6_fwd_complex_formation | KLMA_30378_folding [cell envelope] => r 1173 6 fwd complex [cytoplasm] | several | - | - | -
r_1173_6_rvs_complex_formation | KLMA_30378_folding [cell envelope] => r 1173 6 rvs complex [cytoplasm] | several | - | - | -
KLMA_30412 Signal peptidase | H2O [cytoplasm] + KLMA 30412 translocate 3 [cytoplasm] => KLMA_30412 [endoplasmic reticulum] + KLMA_30412_sp [endoplasmic reticulum] | several | - | - | -
KLMA_30412_export sp to cytosol | KLMA_30412_sp [endoplasmic reticulum] => KLMA 30412 sp [cytoplasm] | several | - | - | -
KLMA_30412_Survaliancecplx formation of misfoled protein_Yos9p_Hrd1p_Hrd3p | 8 Ubiquitin for Transfer [cytoplasm] + KLMA_30412_misf_G5 [endoplasmic reticulum] => 8 Ubiquitin [cytoplasm] + KLMA 30412 misf G6 [cytoplasm] | several | - | - | -
KLMA 30412 mature LDSV Arf1p Sec3p Sec5p Sec6p Sec8p Sec10p Sec15p Exo70p Exo84p Sec4p Chc1p Clc1p | H2O [cytoplasm] + GTP [cytoplasm] + KLMA 30412 mature[Golgi] [Golgi] => H+ [cytoplasm] + phosphate [cytoplasm] + GDP [cytoplasm] + KLMA_30412_folding [cell envelope] | several | - | - | -
r_0347_complex_formation | KLMA_30412_folding [cell envelope] => r 0347 complex [cytoplasm] | several | - | - | -
r_0404_1_complex_formation | KLMA_30412_folding [cell envelope] => r 0404 1 complex [cytoplasm] | several | - | - | -
r_0405_1_complex_formation | KLMA_30412_folding [cell envelope] => r 0405 1 complex [cytoplasm] | several | - | - | -
r_0406_1_complex_formation | KLMA_30412_folding [cell envelope] => r 0406 1 complex [cytoplasm] | several | - | - | -
KLMA_30418_Post_translation_PSTA_sec_BIP_NEFS_complex | 13 ATP [cytoplasm] + 13 H2O [cytoplasm] + KLMA 30418 translocate 3 [cytoplasm] => 13 H+ [cytoplasm] + 13 ADP [cytoplasm] + 13 phosphate [cytoplasm] + KLMA_30418 [endoplasmic reticulum] | several | - | - | -
KLMA_30418_Survaliancecplx formation of misfoled protein_Yos9p_Hrd1p_Hrd3p | 8 Ubiquitin for Transfer [cytoplasm] + KLMA_30418_misf_G5 [endoplasmic reticulum] => 8 Ubiquitin [cytoplasm] + KLMA 30418 misf G6 [cytoplasm] | several | - | - | -
KLMA 30418 mature LDSV Arf1p Sec3p Sec5p Sec6p Sec8p Sec10p Sec15p Exo70p Exo84p Sec4p Chc1p Clc1p | H2O [cytoplasm] + GTP [cytoplasm] + KLMA 30418 mature[Golgi] [Golgi] => H+ [cytoplasm] + phosphate [cytoplasm] + GDP [cytoplasm] + KLMA_30418_folding [cell envelope] | several | - | - | -
r_0423_2_complex_formation | KLMA_30418_folding [cell envelope] => r 0423 2 complex [cytoplasm] | several | - | - | -
KLMA_30421_Post_translation_PSTA_sec_BIP_NEFS_complex | 16 ATP [cytoplasm] + 16 H2O [cytoplasm] + KLMA 30421 translocate 3 [cytoplasm] => 16 H+ [cytoplasm] + 16 ADP [cytoplasm] + 16 phosphate [cytoplasm] + KLMA_30421 [endoplasmic reticulum] | several | - | - | -
KLMA_30421_ERADM_sec_Sbh1p_Sss1p_Ssh1p_Cdc48p_Ubx2p_Ufd1p_Npl4p_complex | 8 Ubiquitin for Transfer [cytoplasm] + KLMA_30421_misf_G5 [endoplasmic reticulum] => 8 Ubiquitin [cytoplasm] + KLMA 30421 misf G6 [cytoplasm] | several | - | - | -
KLMA 30421 mature GLER COPI formation Arf1p Gea1p Gea2p Rer1p Erd2p Cop1p Sec26p Sec27p Sec21p Ret2p Sec28p Ret3p | 2 H2O [cytoplasm] + 2 GTP [cytoplasm] + KLMA 30421 mature[Golgi] [Golgi] => 2 H+ [cytoplasm] + 2 phosphate [cytoplasm] + 2 GDP [cytoplasm] + KLMA 30421 mature COPI G1 [cytoplasm] | several | - | - | -
KLMA 30421 mature GLER COPI uncoating and fission Rer1p Ret2p Cop1p Sec27p Sec21p Bet1p | KLMA 30421 mature COPI G1 [cytoplasm] => KLMA_30421_mature [endoplasmic reticulum] | several | - | - | -
Importing KLMA_30424 into m | KLMA 30424 peptide [cytoplasm] => KLMA 30424 peptide [mitochondrion] | several | - | - | -
export KLMA_30424 subunit from m | KLMA 30424 subunit [mitochondrion] => KLMA 30424 subunit [cytoplasm] | several | - | - | -
KLMA_30426_Post_translation_PSTA_sec_BIP_NEFS_complex | 14 ATP [cytoplasm] + 14 H2O [cytoplasm] + KLMA 30426 translocate 3 [cytoplasm] => 14 H+ [cytoplasm] + 14 ADP [cytoplasm] + 14 phosphate [cytoplasm] + KLMA_30426 [endoplasmic reticulum] | several | - | - | -
KLMA_30426_ERADM_sec_Sbh1p_Sss1p_Ssh1p_Cdc48p_Ubx2p_Ufd1p_Npl4p_complex | 8 Ubiquitin for Transfer [cytoplasm] + KLMA_30426_misf_G5 [endoplasmic reticulum] => 8 Ubiquitin [cytoplasm] + KLMA 30426 misf G6 [cytoplasm] | several | - | - | -
KLMA 30426 mature GLER COPI formation Arf1p Gea1p Gea2p Rer1p Erd2p Cop1p Sec26p Sec27p Sec21p Ret2p Sec28p Ret3p | 2 H2O [cytoplasm] + 2 GTP [cytoplasm] + KLMA 30426 mature[Golgi] [Golgi] => 2 H+ [cytoplasm] + 2 phosphate [cytoplasm] + 2 GDP [cytoplasm] + KLMA 30426 mature COPI G1 [cytoplasm] | several | - | - | -
KLMA 30426 mature GLER COPI uncoating and fission Rer1p Ret2p Cop1p Sec27p Sec21p Bet1p | KLMA 30426 mature COPI G1 [cytoplasm] => KLMA_30426_mature [endoplasmic reticulum] | several | - | - | -
KLMA_30430 Signal peptidase | H2O [cytoplasm] + KLMA 30430 translocate 3 [cytoplasm] => KLMA_30430 [endoplasmic reticulum] + KLMA_30430_sp [endoplasmic reticulum] | several | - | - | -
KLMA_30430_ERNG_NG_OSTC_complex ER N-glycosylation | Glucose(3)Mannose(9)GlucoseNAc(2)-PP-dolichol [endoplasmic reticulum] + KLMA_30430 [endoplasmic reticulum] => dolichyl phosphate[endoplasmic reticulum] + KLMA_30430_G3M9 [endoplasmic reticulum] | several | - | - | -
KLMA_30430_export sp to cytosol | KLMA_30430_sp [endoplasmic reticulum] => KLMA 30430 sp [cytoplasm] | several | - | - | -
KLMA 30430 M9 ERADM sec Sbh1p Sss1p Ssh1p Cdc48p Ubx2p Ufd1p Npl4p complex | 8 Ubiquitin for Transfer [cytoplasm] + KLMA_30430_M9_misf_G5 [endoplasmic reticulum] => 8 Ubiquitin [cytoplasm] + KLMA 30430 M9 misf G6 [cytoplasm] | several | - | - | -
KLMA 30430 M9 ERAD sec Dsk2p Rad23p Png1p Uba1p complex | KLMA 30430 M9 misf G6 [cytoplasm] => 2 N-acetyl-alpha-D-glucosamine 1-phosphate [cytoplasm] + 7 D-mannose [endoplasmic reticulum] + KLMA 30430 misfolding [cytoplasm] | several | - | - | -
KLMA 30430 M8 GNG G4 mature GLER COPI formation Arf1p Gea1p Gea2p Rer1p Erd2p Cop1p Sec26p Sec27p Sec21p Ret2p Sec28p Ret3p | 2 H2O [cytoplasm] + 2 GTP [cytoplasm] + KLMA 30430 M8 GNG G4 mature[Golgi] [Golgi] => 2 H+ [cytoplasm] + 2 phosphate [cytoplasm] + 2 GDP [cytoplasm] + KLMA 30430 M8 GNG G4 mature COPI G1 [cytoplasm] | several | - | - | -
KLMA 30430 M8 GNG G4 mature GLER COPI uncoating and fission Rer1p Ret2p Cop1p Sec27p Sec21p Bet1p | KLMA 30430 M8 GNG G4 mature COPI G1 [cytoplasm] => KLMA_30430_mature [endoplasmic reticulum] | several | - | - | -
KLMA_30456 Signal peptidase | H2O [cytoplasm] + KLMA 30456 translocate 3 [cytoplasm] => KLMA_30456 [endoplasmic reticulum] + KLMA_30456_sp [endoplasmic reticulum] | several | - | - | -
KLMA_30456_OG_EROG_Pmt2p_Pmt5p_Pmt1p_Pmt6p_Pmt4p_Pmt3p_complex ER O-glycosylation | 4 dolichyl D-mannosyl phosphate [endoplasmic reticulum] + KLMA_30456 [endoplasmic reticulum] => 4 dolichyl phosphate[endoplasmic reticulum] + KLMA_30456_OG_M1 [endoplasmic reticulum] | several | - | - | -
KLMA_30456_export sp to cytosol | KLMA_30456_sp [endoplasmic reticulum] => KLMA 30456 sp [cytoplasm] | several | - | - | -
KLMA 30456 OG M1 ERADM sec Sbh1p Sss1p Ssh1p Cdc48p Ubx2p Ufd1p Npl4p complex | 8 Ubiquitin for Transfer [cytoplasm] + KLMA_30456_OG_M1_misf_G5 [endoplasmic reticulum] => 8 Ubiquitin [cytoplasm] + KLMA 30456 OG M1 misf G6 [cytoplasm] | several | - | - | -
KLMA 30456 OG M1 ERAD sec Dsk2p Rad23p Png1p Uba1p complex | KLMA 30456 OG M1 misf G6 [cytoplasm] => 4 D-mannose [endoplasmic reticulum] + KLMA 30456 misfolding [cytoplasm] | several | - | - | -
KLMA 30456 OG M1 GOG G2 mature GLER COPI formation Arf1p Gea1p Gea2p Rer1p Erd2p Cop1p Sec26p Sec27p Sec21p Ret2p Sec28p Ret3p | 2 H2O [cytoplasm] + 2 GTP [cytoplasm] + KLMA 30456 OG M1 GOG G2 mature[Golgi] [Golgi] => 2 H+ [cytoplasm] + 2 phosphate [cytoplasm] + 2 GDP [cytoplasm] + KLMA 30456 OG M1 GOG G2 mature COPI G1 [cytoplasm] | several | - | - | -
KLMA 30456 OG M1 GOG G2 mature GLER COPI uncoating and fission Rer1p Ret2p Cop1p Sec27p Sec21p Bet1p | KLMA 30456 OG M1 GOG G2 mature COPI G1 [cytoplasm] => KLMA_30456_mature [endoplasmic reticulum] | several | - | - | -
KLMA_30461_Post_translation_PSTA_sec_BIP_NEFS_complex | 11 ATP [cytoplasm] + 11 H2O [cytoplasm] + KLMA 30461 translocate 3 [cytoplasm] => 11 H+ [cytoplasm] + 11 ADP [cytoplasm] + 11 phosphate [cytoplasm] + KLMA_30461 [endoplasmic reticulum] | several | - | - | -
KLMA_30461_ERADM_sec_Sbh1p_Sss1p_Ssh1p_Cdc48p_Ubx2p_Ufd1p_Npl4p_complex | 8 Ubiquitin for Transfer [cytoplasm] + KLMA_30461_misf_G5 [endoplasmic reticulum] => 8 Ubiquitin [cytoplasm] + KLMA 30461 misf G6 [cytoplasm] | several | - | - | -
KLMA 30461 mature GLER COPI formation Arf1p Gea1p Gea2p Rer1p Erd2p Cop1p Sec26p Sec27p Sec21p Ret2p Sec28p Ret3p | 2 H2O [cytoplasm] + 2 GTP [cytoplasm] + KLMA 30461 mature[Golgi] [Golgi] => 2 H+ [cytoplasm] + 2 phosphate [cytoplasm] + 2 GDP [cytoplasm] + KLMA 30461 mature COPI G1 [cytoplasm] | several | - | - | -
KLMA 30461 mature GLER COPI uncoating and fission Rer1p Ret2p Cop1p Sec27p Sec21p Bet1p | KLMA 30461 mature COPI G1 [cytoplasm] => KLMA_30461_mature [endoplasmic reticulum] | several | - | - | -
KLMA_30468_Post_translation_PSTA_sec_BIP_NEFS_complex | 11 ATP [cytoplasm] + 11 H2O [cytoplasm] + KLMA 30468 translocate 3 [cytoplasm] => 11 H+ [cytoplasm] + 11 ADP [cytoplasm] + 11 phosphate [cytoplasm] + KLMA_30468 [endoplasmic reticulum] | several | - | - | -
KLMA_30468_Survaliancecplx formation of misfoled protein_Yos9p_Hrd1p_Hrd3p | 8 Ubiquitin for Transfer [cytoplasm] + KLMA_30468_misf_G5 [endoplasmic reticulum] => 8 Ubiquitin [cytoplasm] + KLMA 30468 misf G6 [cytoplasm] | several | - | - | -
KLMA 30468 mature LDSV Arf1p Sec3p Sec5p Sec6p Sec8p Sec10p Sec15p Exo70p Exo84p Sec4p Chc1p Clc1p | H2O [cytoplasm] + GTP [cytoplasm] + KLMA 30468 mature[Golgi] [Golgi] => H+ [cytoplasm] + phosphate [cytoplasm] + GDP [cytoplasm] + KLMA_30468_folding [cell envelope] | several | - | - | -
r_1025_complex_formation | KLMA_30468_folding [cell envelope] => r 1025 complex [cytoplasm] | several | - | - | -
KLMA_30480_Post_translation_PSTA_sec_BIP_NEFS_complex | 11 ATP [cytoplasm] + 11 H2O [cytoplasm] + KLMA 30480 translocate 3 [cytoplasm] => 11 H+ [cytoplasm] + 11 ADP [cytoplasm] + 11 phosphate [cytoplasm] + KLMA_30480 [endoplasmic reticulum] | several | - | - | -
KLMA_30480_Survaliancecplx formation of misfoled protein_Yos9p_Hrd1p_Hrd3p | 8 Ubiquitin for Transfer [cytoplasm] + KLMA_30480_misf_G5 [endoplasmic reticulum] => 8 Ubiquitin [cytoplasm] + KLMA 30480 misf G6 [cytoplasm] | several | - | - | -
KLMA 30480 mature LDSV Arf1p Sec3p Sec5p Sec6p Sec8p Sec10p Sec15p Exo70p Exo84p Sec4p Chc1p Clc1p | H2O [cytoplasm] + GTP [cytoplasm] + KLMA 30480 mature[Golgi] [Golgi] => H+ [cytoplasm] + phosphate [cytoplasm] + GDP [cytoplasm] + KLMA_30480_folding [cell envelope] | several | - | - | -
r_0515_fwd_complex_formation | KLMA_30480_folding [cell envelope] => r 0515 fwd complex [cytoplasm] | several | - | - | -
r_0515_rvs_complex_formation | KLMA_30480_folding [cell envelope] => r 0515 rvs complex [cytoplasm] | several | - | - | -
r_0554_2_fwd_complex_formation | KLMA_30480_folding [cell envelope] => r 0554 2 fwd complex [cytoplasm] | several | - | - | -
r_0554_2_rvs_complex_formation | KLMA_30480_folding [cell envelope] => r 0554 2 rvs complex [cytoplasm] | several | - | - | -
KLMA_30485_Post_translation_PSTB_sec_Get1_Get2_complex | KLMA 30485 translocate 2 [cytoplasm] => KLMA_30485 [endoplasmic reticulum] | several | - | - | -
KLMA 30485 GPI G6 OG M1 M9 ERADM sec Sbh1p Sss1p Ssh1p Cdc48p Ubx2p Ufd1p Npl4p complex | 8 Ubiquitin for Transfer [cytoplasm] + KLMA_30485_GPI_G6_OG_M1_M9_misf_G5 [endoplasmic reticulum] => 8 Ubiquitin [cytoplasm] + KLMA 30485 GPI G6 OG M1 M9 misf G6 [cytoplasm] | several | - | - | -
KLMA 30485 GPI G6 OG M1 M9 ERAD sec Dsk2p Rad23p Png1p Uba1p complex | KLMA 30485 GPI G6 OG M1 M9 misf G6 [cytoplasm] => 6 N-acetyl-alpha-D-glucosamine 1-phosphate [cytoplasm] + 22 D-mannose [endoplasmic reticulum] + KLMA 30485 misfolding [cytoplasm] | several | - | - | -
KLMA 30485 GPI G6 OG M1 M8 GNG G4 GOG G2 mature GLER COPI formation Arf1p Gea1p Gea2p Rer1p Erd2p Cop1p Sec26p Sec27p Sec21p Ret2p Sec28p Ret3p | 2 H2O [cytoplasm] + 2 GTP [cytoplasm] + KLMA 30485 GPI G6 OG M1 M8 GNG G4 GOG G2 mature[Golgi] [Golgi] => 2 H+ [cytoplasm] + 2 phosphate [cytoplasm] + 2 GDP [cytoplasm] + KLMA 30485 GPI G6 OG M1 M8 GNG G4 GOG G2 mature COPI G1 [cytoplasm] | several | - | - | -
KLMA 30485 GPI G6 OG M1 M8 GNG G4 GOG G2 mature GLER COPI uncoating and fission Rer1p Ret2p Cop1p Sec27p Sec21p Bet1p | KLMA 30485 GPI G6 OG M1 M8 GNG G4 GOG G2 mature COPI G1 [cytoplasm] => KLMA_30485_mature [endoplasmic reticulum] | several | - | - | -
KLMA_30485_GPI_G6_OG_M1_M8_GNG_G4_GOG_G2_mature_GLER3_final demand | KLMA_30485_mature [endoplasmic reticulum] => KLMA_30485_folding [endoplasmic reticulum membrane] | several | - | - | -
r_0312_complex_formation | KLMA_30485_folding [endoplasmic reticulum membrane] => r 0312 complex [cytoplasm] | several | - | - | -
r_0329_complex_formation | KLMA_30485_folding [endoplasmic reticulum membrane] => r 0329 complex [cytoplasm] | several | - | - | -
KLMA_30497_Post_translation_PSTA_sec_BIP_NEFS_complex | 45 ATP [cytoplasm] + 45 H2O [cytoplasm] + KLMA 30497 translocate 3 [cytoplasm] => 45 H+ [cytoplasm] + 45 ADP [cytoplasm] + 45 phosphate [cytoplasm] + KLMA_30497 [endoplasmic reticulum] | several | - | - | -

Subsystem: Transport